One subsystem of lane821s003044_shovill (franciscozorrilla/soil_auxo), a genome-scale metabolic model of an organism or community that the file does not name: 103 reactions and 101 genes.
The model file names no subsystems; reactions are grouped by the subsystem or pathway that their identifiers have in BiGG, VMH, KEGG or MetaCyc, so a group may be only a fragment of its pathway.

1. 3  AMP transport inout via proton symport
   3 AMP [extracellular space] + H+ [extracellular space] -> 3 AMP [cytosol] + H+ [cytosol]

2. 3  CMP transport in via proton symport
   3 CMP [extracellular space] + H+ [extracellular space] -> 3 CMP [cytosol] + H+ [cytosol]

3. 3  UMP transport in via proton symport
   3 UMP [extracellular space] + H+ [extracellular space] -> 3 UMP [cytosol] + H+ [cytosol]

4. MNXR68734
   4-Hydroxy-benzyl alcohol [extracellular space] <-> 4-Hydroxy-benzyl alcohol [cytosol]

5. Trans-4-Hydroxy-L-proline transport (transport mechanism unknown - evidence from biolog data)
   Trans 4 Hydroxy L proline [extracellular space] <-> Trans 4 Hydroxy L proline [cytosol]

6. L arabinitol transport via passive diffusion
   L Arabinitol [extracellular space] <-> L Arabinitol [cytosol]

7. N-Acetyl-D-glucosamine transport via PEP:Pyr PTS
   N-Acetyl-D-glucosamine [extracellular space] + Phosphoenolpyruvate [cytosol] -> N-Acetyl-D-glucosamine 6-phosphate [cytosol] + Pyruvate [cytosol]
   Genes: contig00006_279 and contig00041_18

8. L-alanine transport via ABC system
   L-Alanine [extracellular space] + ATP [cytosol] + H2O [cytosol] -> ADP [cytosol] + L-Alanine [cytosol] + H+ [cytosol] + Phosphate [cytosol]
   Genes: contig00001_227 and contig00001_229 and contig00023_70 and contig00087_3 and contig00087_7

9. ARBT6Pt
   Arbutin 6-phosphate [extracellular space] <-> Arbutin 6-phosphate [cytosol]

10. Arbutin transport via PEPPyr PTS
   Arbutin [extracellular space] + Phosphoenolpyruvate [cytosol] -> Arbutin 6-phosphate [cytosol] + Pyruvate [cytosol]
   Genes: contig00006_279 and contig00041_18

11. L-arabinose transport via ABC system, EC 3.6.3.17
   L-Arabinose [extracellular space] + ATP [cytosol] + H2O [cytosol] -> ADP [cytosol] + L-Arabinose [cytosol] + H+ [cytosol] + Phosphate [cytosol]
   Genes: contig00007_28 and contig00015_81

12. Butanesulfonate transport via ABC system
   ATP [cytosol] + Butanesulfonate [extracellular space] + H2O [cytosol] -> ADP [cytosol] + Butanesulfonate [cytosol] + H+ [cytosol] + Phosphate [cytosol]
   Genes: contig00012_32 and contig00013_13 and contig00023_38

13. Cellobiose transport via ATP transporter
   ATP [cytosol] + Cellobiose [extracellular space] + H2O [cytosol] -> ADP [cytosol] + Cellobiose [cytosol] + H+ [cytosol] + Phosphate [cytosol]
   Genes: contig00184_1

14. Methanethiol diffusion
   Methanethiol [extracellular space] <-> Methanethiol [cytosol]

15. Choline transport via ABC system
   ATP [cytosol] + Choline [extracellular space] + H2O [cytosol] -> ADP [cytosol] + Choline [cytosol] + H+ [cytosol] + Phosphate [cytosol]
   Genes: contig00027_32 and contig00027_35 and contig00027_36

16. L-carnitine transport via ABC system
   ATP [cytosol] + L-Carnitine [extracellular space] + H2O [cytosol] -> ADP [cytosol] + L-Carnitine [cytosol] + H+ [cytosol] + Phosphate [cytosol]
   Genes: contig00027_32 and contig00027_35 and contig00027_36

17. Crotonobetaine transport in via ABC system
   ATP [cytosol] + Crotonobetaine [extracellular space] + H2O [cytosol] -> ADP [cytosol] + Crotonobetaine [cytosol] + H+ [cytosol] + Phosphate [cytosol]
   Genes: contig00027_32 and contig00027_35 and contig00027_36

18. Major Facilitator(MFS) TCDB:2.A.1.14.6
   Chloride [extracellular space] <-> Chloride [cytosol]

19. Copper export via ATPase, EC 3.6.3.4
   ATP [cytosol] + Copper [cytosol] + H2O [cytosol] -> ADP [cytosol] + Copper [extracellular space] + H+ [cytosol] + Phosphate [cytosol]
   Genes: contig00015_92 or contig00030_22

20. Dextrin transport in via proton symport
   Dextrin [extracellular space] + H+ [extracellular space] -> Dextrin [cytosol] + H+ [cytosol]

21. Dipeptide transport via ABC system  ala asp
   Ala L asp L [extracellular space] + ATP [cytosol] + H2O [cytosol] -> ADP [cytosol] + Ala L asp L [cytosol] + H+ [cytosol] + Phosphate [cytosol]
   Genes: contig00003_94 and contig00004_241 and contig00046_15 and contig00092_8

22. Dipeptide transport via ABC system  gly glu
   ATP [cytosol] + Gly glu L [extracellular space] + H2O [cytosol] -> ADP [cytosol] + Gly glu L [cytosol] + H+ [cytosol] + Phosphate [cytosol]
   Genes: contig00003_94 and contig00004_241 and contig00046_15 and contig00092_8

23. Dipeptide transport via ABC system  met ala
   ATP [cytosol] + H2O [cytosol] + Met L ala L C8H16N2O3S [extracellular space] -> ADP [cytosol] + H+ [cytosol] + Met L ala L C8H16N2O3S [cytosol] + Phosphate [cytosol]
   Genes: contig00003_94 and contig00004_241 and contig00046_15 and contig00092_8

24. Dipeptide transport via ABC system  gly asp
   ATP [cytosol] + Gly asp L [extracellular space] + H2O [cytosol] -> ADP [cytosol] + Gly asp L [cytosol] + H+ [cytosol] + Phosphate [cytosol]
   Genes: contig00003_94 and contig00004_241 and contig00046_15 and contig00092_8

25. Dipeptide transport via ABC system  gly pro L
   ATP [cytosol] + Gly pro L C7H12N2O3 [extracellular space] + H2O [cytosol] -> ADP [cytosol] + Gly pro L C7H12N2O3 [cytosol] + H+ [cytosol] + Phosphate [cytosol]
   Genes: contig00003_94 and contig00004_241 and contig00046_15 and contig00092_8

26. Dipeptide transport via ABC system  cgly
   ATP [cytosol] + Cys Gly [extracellular space] + H2O [cytosol] -> ADP [cytosol] + Cys Gly [cytosol] + H+ [cytosol] + Phosphate [cytosol]
   Genes: contig00003_94 and contig00004_241 and contig00046_15 and contig00092_8

27. Dipeptide transport via ABC system  ala glu
   Ala L glu L [extracellular space] + ATP [cytosol] + H2O [cytosol] -> ADP [cytosol] + Ala L glu L [cytosol] + H+ [cytosol] + Phosphate [cytosol]
   Genes: contig00003_94 and contig00004_241 and contig00046_15 and contig00092_8

28. Dipeptide transport via ABC system  gly asn
   ATP [cytosol] + Gly asn L [extracellular space] + H2O [cytosol] -> ADP [cytosol] + Gly asn L [cytosol] + H+ [cytosol] + Phosphate [cytosol]
   Genes: contig00003_94 and contig00004_241 and contig00046_15 and contig00092_8

29. S-methyl-5-thio-D-ribose 1-phosphate transport via diffusion
   5-Methylthio-5-deoxy-D-ribulose 1-phosphate [cytosol] -> 5-Methylthio-5-deoxy-D-ribulose 1-phosphate [extracellular space]

30. 1-deoxy-d-xyluose transport
   1-deoxy-D-xylulose [extracellular space] <-> 1-deoxy-D-xylulose [periplasm]

31. Ethanesulfonate transport via ABC system
   ATP [cytosol] + Ethanesulfonate [extracellular space] + H2O [cytosol] -> ADP [cytosol] + Ethanesulfonate [cytosol] + H+ [cytosol] + Phosphate [cytosol]
   Genes: contig00012_32 and contig00013_13 and contig00023_38

32. Iron (III) transport via ABC system, EC 3.6.3.30
   ATP [cytosol] + Iron (Fe3+) [extracellular space] + H2O [cytosol] -> ADP [cytosol] + Iron (Fe3+) [cytosol] + H+ [cytosol] + Phosphate [cytosol]
   Genes: contig00001_506 or contig00030_34 or contig00030_35 or (contig00030_34 and contig00030_35)

33. Iron  III  dicitrate transport via ABC system
   ATP [cytosol] + 2 Citrate [extracellular space] + Iron (Fe3+) [extracellular space] + H2O [cytosol] -> ADP [cytosol] + 2 Citrate [cytosol] + Iron (Fe3+) [cytosol] + H+ [cytosol] + Phosphate [cytosol]
   Genes: contig00002_204 or contig00004_210 or contig00116_1 or (contig00002_203 and contig00002_204) or (contig00002_203 and contig00004_210)

34. D-fructose transport via PEP:Pyr PTS
   D-Fructose [extracellular space] + Phosphoenolpyruvate [cytosol] -> D-Fructose 1-phosphate [cytosol] + Pyruvate [cytosol]
   Genes: (contig00006_278 and contig00006_279 and contig00041_18) or (contig00006_279 and contig00013_29 and contig00041_18)

35. D-galactonate transport via proton symport, reversible
   D-Galactonate [extracellular space] + H+ [extracellular space] -> D-Galactonate [cytosol] + H+ [cytosol]
   Genes: contig00001_24

36. Galactarate transport in via proton symport
   D Galactarate [extracellular space] + H+ [extracellular space] -> D Galactarate [cytosol] + H+ [cytosol]

37. D-Galactarate transport (transport mechanism unknown - evidence from biolog data)
   D-Galactarate [extracellular space] <-> D-Galactarate [cytosol]

38. D-galactose transport via ABC system, EC 3.6.3.17
   ATP [cytosol] + D-Galactose [extracellular space] + H2O [cytosol] -> ADP [cytosol] + D-Galactose [cytosol] + H+ [cytosol] + Phosphate [cytosol]
   Genes: contig00015_77 and contig00024_40

39. D-glucosamine transport via PEP:Pyr PTS
   D-Glucosamine [extracellular space] + Phosphoenolpyruvate [cytosol] -> D-Glucosamine 6-phosphate [cytosol] + Pyruvate [cytosol]
   Genes: contig00006_279 and contig00041_18

40. D-glucose transport via ABC system, EC 3.6.3.17
   ATP [cytosol] + D-Glucose [extracellular space] + H2O [cytosol] -> ADP [cytosol] + D-Glucose [cytosol] + H+ [cytosol] + Phosphate [cytosol]
   Genes: contig00015_77 and contig00024_40

41. D-glucose transport via PEP:Pyr PTS
   D-Glucose [extracellular space] + Phosphoenolpyruvate [cytosol] -> D-Glucose 6-phosphate [cytosol] + Pyruvate [cytosol]
   Genes: contig00006_279 and contig00041_18

42. L-glutamine transport via ABC system, EC 3.6.3.21
   ATP [cytosol] + L-Glutamine [extracellular space] + H2O [cytosol] -> ADP [cytosol] + L-Glutamine [cytosol] + H+ [cytosol] + Phosphate [cytosol]
   Genes: (contig00015_36 and contig00068_5) or (contig00002_193 and contig00015_96 and contig00072_7) or (contig00001_403 and contig00015_95 and contig00015_98 and contig00050_13)

43. Glycine betaine transport via ABC system
   ATP [cytosol] + Glycine betaine [extracellular space] + H2O [cytosol] -> ADP [cytosol] + Glycine betaine [cytosol] + H+ [cytosol] + Phosphate [cytosol]
   Genes: contig00006_80 or (contig00027_32 and contig00027_35 and contig00027_36)

44. Sn-Glycerol 3-phosphate transport via ABC system, EC 3.6.3.20
   ATP [cytosol] + Glycerol 3-phosphate [extracellular space] + H2O [cytosol] -> ADP [cytosol] + Glycerol 3-phosphate [cytosol] + H+ [cytosol] + Phosphate [cytosol]
   Genes: contig00001_395 and contig00003_135

45. H2s transport (diffusion)
   Hydrogen sulfide [cytosol] <-> Hydrogen sulfide [extracellular space]
   Genes: none (spontaneous)

46. Hexadecanoate transport via proton symport
   H+ [periplasm] + Hexadecanoate (n-C16:0) [periplasm] -> H+ [cytosol] + Hexadecanoate (n-C16:0) [cytosol]
   Genes: contig00004_152

47. Hexanesulfonate transport via ABC system
   ATP [cytosol] + H2O [cytosol] + Hexanesulfonate [extracellular space] -> ADP [cytosol] + H+ [cytosol] + Hexanesulfonate [cytosol] + Phosphate [cytosol]
   Genes: contig00012_32 and contig00013_13 and contig00023_38

48. Ydroxyphenylacetate transport in via proton symporter
   4-Hydroxyphenylacetate [extracellular space] + H+ [extracellular space] -> 4-Hydroxyphenylacetate [cytosol] + H+ [cytosol]

49. L-isoleucine transport via ABC system
   ATP [cytosol] + H2O [cytosol] + L-Isoleucine [extracellular space] -> ADP [cytosol] + H+ [cytosol] + L-Isoleucine [cytosol] + Phosphate [cytosol]
   Genes: contig00001_227 and contig00001_229 and contig00023_70 and contig00087_3 and contig00087_7

50. L isoleucine reversible transport via proton symport
   H+ [extracellular space] + L-Isoleucine [extracellular space] -> H+ [cytosol] + L-Isoleucine [cytosol]
   Genes: contig00008_125

51. Inositol transport in via ABC transport
   ATP [cytosol] + H2O [cytosol] + Myo-Inositol [extracellular space] -> ADP [cytosol] + H+ [cytosol] + Myo-Inositol [cytosol] + Phosphate [cytosol]
   Genes: contig00007_190 and contig00009_133

52. Isethionate transport via ABC system
   ATP [cytosol] + H2O [cytosol] + Isethionate [extracellular space] -> ADP [cytosol] + H+ [cytosol] + Isethionate [cytosol] + Phosphate [cytosol]
   Genes: contig00012_32 and contig00013_13 and contig00023_38

53. Potassium ABC transporter, EC 3.6.3.10, 3.6.3.12
   ATP [cytosol] + H2O [cytosol] + Potassium [extracellular space] -> ADP [cytosol] + H+ [cytosol] + Potassium [cytosol] + Phosphate [cytosol]
   Genes: contig00011_57

54. Lactose transport via ABC system (import)
   ATP [cytosol] + H2O [cytosol] + Lactose [extracellular space] -> ADP [cytosol] + H+ [cytosol] + Lactose [cytosol] + Phosphate [cytosol]
   Genes: contig00166_1 or (contig00003_198 and contig00015_80)

55. Cysteate transport via ABC system
   L-Cysteate [extracellular space] + ATP [cytosol] + H2O [cytosol] -> L-Cysteate [cytosol] + ADP [cytosol] + H+ [cytosol] + Phosphate [cytosol]
   Genes: contig00012_32 and contig00013_13 and contig00023_38

56. L-leucine transport via ABC system
   ATP [cytosol] + H2O [cytosol] + L-Leucine [extracellular space] -> ADP [cytosol] + H+ [cytosol] + L-Leucine [cytosol] + Phosphate [cytosol]
   Genes: contig00001_227 and contig00001_229 and contig00023_70 and contig00087_3 and contig00087_7

57. L leucine reversible transport via proton symport
   H+ [extracellular space] + L-Leucine [extracellular space] -> H+ [cytosol] + L-Leucine [cytosol]
   Genes: contig00008_125

58. L lysine transport out via proton antiport reversible
   H+ [extracellular space] + L-Lysine [cytosol] -> H+ [cytosol] + L-Lysine [extracellular space]
   Genes: contig00013_33

59. Maltotriose transport via ABC system, EC 3.6.3
   ATP [cytosol] + H2O [cytosol] + Maltotriose [extracellular space] -> ADP [cytosol] + H+ [cytosol] + Maltotriose [cytosol] + Phosphate [cytosol]
   Genes: contig00031_24 or (contig00015_77 and contig00024_40)

60. Maltose transport via ABC system, EC 3.6.3.19
   ATP [cytosol] + H2O [cytosol] + Maltose [extracellular space] -> ADP [cytosol] + H+ [cytosol] + Maltose [cytosol] + Phosphate [cytosol]
   Genes: contig00007_190 or contig00031_24 or (contig00015_77 and contig00024_40) or (contig00002_213 and contig00002_215 and contig00009_136) or (contig00003_200 and contig00011_85 and contig00024_40)

61. Na+/malate symporter
   L-Malate [extracellular space] + Sodium [extracellular space] -> L-Malate [periplasm] + Sodium [periplasm]

62. D-mannose transport via PEP:Pyr PTS
   D-Mannose [extracellular space] + Phosphoenolpyruvate [cytosol] -> D-Mannose 6-phosphate [cytosol] + Pyruvate [cytosol]
   Genes: contig00006_279 and contig00041_18

63. Melibiose transport via ABC system (import)
   ATP [cytosol] + H2O [cytosol] + Melibiose [extracellular space] -> ADP [cytosol] + H+ [cytosol] + Melibiose [cytosol] + Phosphate [cytosol]
   Genes: contig00015_77 and contig00024_40

64. D-methionine transport via ABC system
   ATP [cytosol] + H2O [cytosol] + D-Methionine [extracellular space] -> ADP [cytosol] + H+ [cytosol] + D-Methionine [cytosol] + Phosphate [cytosol]
   Genes: contig00001_402 or (contig00005_123 and contig00005_124)

65. L methionine R oxide transport via ABC system
   ATP [cytosol] + H2O [cytosol] + L methionine R oxide [extracellular space] -> ADP [cytosol] + H+ [cytosol] + L methionine R oxide [cytosol] + Phosphate [cytosol]
   Genes: contig00001_402 or (contig00005_123 and contig00005_124)

66. L methionine S oxide transport via ABC system
   ATP [cytosol] + H2O [cytosol] + L Methionine S oxide [extracellular space] -> ADP [cytosol] + H+ [cytosol] + L Methionine S oxide [cytosol] + Phosphate [cytosol]
   Genes: contig00001_402 or (contig00005_123 and contig00005_124)

67. L-methionine transport via ABC system
   ATP [cytosol] + H2O [cytosol] + L-Methionine [extracellular space] -> ADP [cytosol] + H+ [cytosol] + L-Methionine [cytosol] + Phosphate [cytosol]
   Genes: contig00001_402 or (contig00005_123 and contig00005_124)

68. Magnesium transport in/out via permease (no H+)
   Magnesium [cytosol] <-> Magnesium [extracellular space]
   Genes: contig00002_21 or contig00002_24 or contig00019_5

69. Mannitol transport via PEP:Pyr PTS
   D-Mannitol [extracellular space] + Phosphoenolpyruvate [cytosol] -> D-Mannitol 1-phosphate [cytosol] + Pyruvate [cytosol]
   Genes: contig00006_279 and contig00041_18

70. Manganese transport via ABC system, EC 3.6.3.35
   ATP [cytosol] + H2O [cytosol] + Manganese [extracellular space] -> ADP [cytosol] + H+ [cytosol] + Manganese [cytosol] + Phosphate [cytosol]
   Genes: contig00001_254 or contig00143_1

71. Molybdate transport via ABC system, EC 3.6.3.29
   ATP [cytosol] + H2O [cytosol] + Molybdate [extracellular space] -> ADP [cytosol] + H+ [cytosol] + Molybdate [cytosol] + Phosphate [cytosol]
   Genes: contig00010_139

72. Methanesulfonate transport via ABC system
   ATP [cytosol] + H2O [cytosol] + Methanesulfonate [extracellular space] -> ADP [cytosol] + H+ [cytosol] + Methanesulfonate [cytosol] + Phosphate [cytosol]
   Genes: contig00012_32 and contig00013_13 and contig00023_38

73. Nickel transport via ABC system, EC 3.6.3.24
   ATP [cytosol] + H2O [cytosol] + Nickel [extracellular space] -> ADP [cytosol] + H+ [cytosol] + Nickel [cytosol] + Phosphate [cytosol]
   Genes: contig00001_495 or (contig00008_200 and contig00009_101 and contig00092_8)

74. Nitrate transport in via proton symport
   H+ [extracellular space] + Nitrate [extracellular space] -> H+ [cytosol] + Nitrate [cytosol]
   Genes: contig00014_56

75. Phosphate transport in/out via three Na+ symporter
   3 Sodium [extracellular space] + Phosphate [extracellular space] -> 3 Sodium [cytosol] + Phosphate [cytosol]

76. Propanoyl phosphate transport (transport mechanism unknown - evidence from biolog data)
   Propanoyl phosphate [extracellular space] <-> Propanoyl phosphate [cytosol]

77. L-proline transport via ABC system
   ATP [cytosol] + H2O [cytosol] + L-Proline [extracellular space] -> ADP [cytosol] + H+ [cytosol] + Phosphate [cytosol] + L-Proline [cytosol]
   Genes: contig00006_80 or (contig00001_98 and contig00027_32)

78. Putrescine transport via ABC system, EC 3.6.3.31
   ATP [cytosol] + H2O [cytosol] + Putrescine [extracellular space] -> ADP [cytosol] + H+ [cytosol] + Phosphate [cytosol] + Putrescine [cytosol]
   Genes: (contig00002_306 and contig00003_42) or (contig00001_170 and contig00002_285 and contig00003_103 and contig00010_139)

79. Agmatine/putrescine antiporter (periplasm)
   Agmatine [periplasm] + Putrescine [cytosol] <-> Agmatine [cytosol] + Putrescine [periplasm]

80. L-Rhamnose transport (transport mechanism unknown - evidence from biolog data)
   L-Rhamnose [extracellular space] <-> L-Rhamnose [cytosol]

81. L-rhamnose transport (ATP-dependent)
   ATP [cytosol] + H2O [cytosol] + L-Rhamnose [extracellular space] -> ADP [cytosol] + H+ [cytosol] + Phosphate [cytosol] + L-Rhamnose [cytosol]
   Genes: contig00001_297 and contig00001_542 and contig00002_173 and contig00033_49 and contig00033_51

82. Sulfate transport in via proton symport
   H+ [extracellular space] + Sulfate [extracellular space] -> H+ [cytosol] + Sulfate [cytosol]
   Genes: contig00003_188

83. Spermidine transport via ABC system, EC 3.6.3.31
   ATP [cytosol] + H2O [cytosol] + Spermidine [extracellular space] -> ADP [cytosol] + H+ [cytosol] + Phosphate [cytosol] + Spermidine [cytosol]
   Genes: (contig00002_306 and contig00003_42) or (contig00001_170 and contig00002_285 and contig00003_103 and contig00010_139)

84. Sucrose transport via PEP:Pyr PTS
   Phosphoenolpyruvate [cytosol] + Sucrose [extracellular space] -> Pyruvate [cytosol] + Sucrose 6-phosphate [cytosol]
   Genes: contig00006_279 and contig00041_18

85. Sulfoacetate transport via ABC system
   ATP [cytosol] + H2O [cytosol] + Sulfoacetate [extracellular space] -> ADP [cytosol] + H+ [cytosol] + Phosphate [cytosol] + Sulfoacetate [cytosol]
   Genes: contig00012_32 and contig00013_13 and contig00023_38

86. Sulfate transport via ABC system, EC 3.6.3.25
   ATP [cytosol] + H2O [cytosol] + Sulfate [extracellular space] -> ADP [cytosol] + H+ [cytosol] + Phosphate [cytosol] + Sulfate [cytosol]
   Genes: contig00010_139

87. D-tartrate transport (transport mechanism unknown - evidence from biolog data)
   D-tartrate [extracellular space] <-> D-tartrate [cytosol]

88. L-tartrate transport (transport mechanism unknown - evidence from biolog data)
   L-tartrate [extracellular space] <-> L-tartrate [cytosol]

89. Taurine transport via ABC system, EC 3.6.3.36
   ATP [cytosol] + H2O [cytosol] + Taurine [extracellular space] -> ADP [cytosol] + H+ [cytosol] + Phosphate [cytosol] + Taurine [cytosol]
   Genes: contig00012_29 or (contig00012_32 and contig00013_13 and contig00023_38)

90. Trehalose  transport via ABC system
   ATP [cytosol] + H2O [cytosol] + Trehalose [extracellular space] -> ADP [cytosol] + H+ [cytosol] + Phosphate [cytosol] + Trehalose [cytosol]
   Genes: contig00031_24

91. Trehalose transport via PEP:Pyr PTS, EC 2.7.1.69
   Phosphoenolpyruvate [cytosol] + Trehalose [extracellular space] -> Pyruvate [cytosol] + Alpha,alpha'-Trehalose 6-phosphate [cytosol]
   Genes: contig00006_279 and contig00041_18

92. Thiosulfate transport via ABC system, EC 3.6.3.25
   ATP [cytosol] + H2O [cytosol] + Thiosulfate [extracellular space] -> ADP [cytosol] + H+ [cytosol] + Phosphate [cytosol] + Thiosulfate [cytosol]
   Genes: contig00010_139

93. L-valine transport via ABC system
   ATP [cytosol] + H2O [cytosol] + L-Valine [extracellular space] -> ADP [cytosol] + H+ [cytosol] + Phosphate [cytosol] + L-Valine [cytosol]
   Genes: contig00001_227 and contig00001_229 and contig00023_70 and contig00087_3 and contig00087_7

94. L valine reversible transport via proton symport
   H+ [extracellular space] + L-Valine [extracellular space] -> H+ [cytosol] + L-Valine [cytosol]
   Genes: contig00008_125

95. Oligo-xylan ABC transport
   ATP [cytosol] + H2O [cytosol] + Xylan (4 backbone units, 1 glcur side chain) [extracellular space] -> ADP [cytosol] + H+ [cytosol] + Phosphate [cytosol] + Xylan (4 backbone units, 1 glcur side chain) [cytosol]
   Genes: (contig00011_31 and contig00166_1) or (contig00001_298 and contig00001_542 and contig00002_173 and contig00033_49 and contig00033_52)

96. D-xylose transport via ABC system
   ATP [cytosol] + H2O [cytosol] + D-Xylose [extracellular space] -> ADP [cytosol] + H+ [cytosol] + Phosphate [cytosol] + D-Xylose [cytosol]
   Genes: (contig00011_31 and contig00166_1) or (contig00004_23 and contig00048_27 and contig00048_28) or (contig00001_298 and contig00001_542 and contig00002_173 and contig00033_49 and contig00033_52)

97. D-xylose transport in via proton symport
   H+ [extracellular space] + D-Xylose [extracellular space] -> H+ [cytosol] + D-Xylose [cytosol]
   Genes: contig00007_165

98. Zinc transport via ABC system, EC 3.6.3.5
   ATP [cytosol] + H2O [cytosol] + Zinc [extracellular space] -> ADP [cytosol] + H+ [cytosol] + Phosphate [cytosol] + Zinc [cytosol]
   Genes: contig00008_75 or contig00143_1

99. Facilitated diffusion
   Folate [extracellular space] -> Folate [cytosol]

100. Acetoin transport via ABC system
   R Acetoin [extracellular space] + ATP [cytosol] + H2O [cytosol] -> R Acetoin [cytosol] + ADP [cytosol] + H+ [cytosol] + Phosphate [cytosol]
   Genes: contig00008_90 and contig00008_91

101. Acetoin efflux  via ABC system
   R Acetoin [cytosol] + ATP [cytosol] + H2O [cytosol] -> R Acetoin [extracellular space] + ADP [cytosol] + H+ [cytosol] + Phosphate [cytosol]
   Genes: contig00008_90 and contig00008_91

102. D-ribose transport via ABC system, EC 3.6.3.17
   ATP [cytosol] + H2O [cytosol] + D-Ribose [extracellular space] -> ADP [cytosol] + H+ [cytosol] + Phosphate [cytosol] + D-Ribose [cytosol]
   Genes: (contig00004_23 and contig00048_27) or (contig00005_59 and contig00048_27) or (contig00004_22 and contig00004_25 and contig00010_45)

103. D ribose transport out via ABC system
   ATP [cytosol] + H2O [cytosol] + D-Ribose [cytosol] -> ADP [cytosol] + H+ [cytosol] + Phosphate [cytosol] + D-Ribose [extracellular space]
   Genes: contig00004_22 and contig00004_25 and contig00010_45

Genes: contig00006_279, contig00041_18, contig00008_90, contig00008_91, contig00001_227, contig00001_229, contig00023_70, contig00087_3, contig00087_7, contig00007_28, contig00015_81, contig00012_32, contig00013_13, contig00023_38, contig00184_1, contig00027_32, contig00027_35, contig00027_36, contig00015_92, contig00030_22, contig00003_94, contig00004_241, contig00046_15, contig00092_8, contig00001_506, contig00030_34, contig00030_35, contig00002_204, contig00004_210, contig00116_1, contig00002_203, contig00006_278, contig00013_29, contig00001_24, contig00015_77, contig00024_40, contig00015_36, contig00068_5, contig00002_193, contig00015_96, contig00072_7, contig00001_403, contig00015_95, contig00015_98, contig00050_13, contig00006_80, contig00001_395, contig00003_135, contig00004_152, contig00008_125, contig00007_190, contig00009_133, contig00011_57, contig00166_1, contig00003_198, contig00015_80, contig00013_33, contig00031_24, contig00002_213, contig00002_215, contig00009_136, contig00003_200, contig00011_85, contig00001_402, contig00005_123, contig00005_124, contig00002_21, contig00002_24, contig00019_5, contig00001_254, contig00143_1, contig00010_139, contig00001_495, contig00008_200, contig00009_101, contig00014_56, contig00001_98, contig00002_306, contig00003_42, contig00001_170, contig00002_285, contig00003_103, contig00004_23, contig00048_27, contig00005_59, contig00004_22, contig00004_25, contig00010_45, contig00001_297, contig00001_542, contig00002_173, contig00033_49, contig00033_51, contig00003_188, contig00012_29, contig00011_31, contig00001_298, contig00033_52, contig00048_28, contig00007_165, contig00008_75

Subsystem: Transport